Pentose phosphate pathway in an organism or community that the file does not name
Subsystem of ML_bin_5_pep (JianfengLiu1/Biohydrogen_GEMs_iMeta), a genome-scale metabolic model of an organism or community that the file does not name. It holds 13 reactions and 7 genes.
The model file names no subsystems; reactions are grouped by the subsystem or pathway that their identifiers have in BiGG, VMH, KEGG or MetaCyc, so a group may be only a fragment of its pathway.

reaction | equation | compartment | EC | gene rule | PMID
2-dehydro-3-deoxy-phosphogluconate aldolase | 2-Dehydro-3-deoxy-D-gluconate 6-phosphate -> Glyceraldehyde 3-phosphate + Pyruvate | cytosol | 4.1.2.14, 4.1.2.55 | ML_bin_5_GM002202 | -
Transaldolase | Glyceraldehyde 3-phosphate + Sedoheptulose 7-phosphate <-> D-Erythrose 4-phosphate + D-Fructose 6-phosphate | cytosol | 2.2.1.2 | - | -
Sedoheptulose 1,7-bisphosphate D-glyceraldehyde-3-phosphate-lyase | Sedoheptulose 1,7-bisphosphate <-> Dihydroxyacetone phosphate + D-Erythrose 4-phosphate | cytosol | 4.1.2.13 | - | -
Transketolase | D-Erythrose 4-phosphate + D-Xylulose 5-phosphate <-> D-Fructose 6-phosphate + Glyceraldehyde 3-phosphate | cytosol | 2.2.1.1 | ML_bin_5_GM001290 | -
Transketolase | Alpha-D-Ribose 5-phosphate + D-Xylulose 5-phosphate <-> Glyceraldehyde 3-phosphate + Sedoheptulose 7-phosphate | cytosol | 2.2.1.1 | ML_bin_5_GM001290 | -
Phosphofructokinase (s7p) | ATP + Sedoheptulose 7-phosphate -> ADP + H+ + Sedoheptulose 1,7-bisphosphate | cytosol | 2.7.1.11 | ML_bin_5_GM001450 | -
Beta-D-Glucose-6-phosphate NADP+ 1-oxoreductase | Beta D glucose 6 phosphate + NADP+ -> 6-phospho-D-glucono-1,5-lactone + H+ + NADPH | cytosol | 1.1.1.363, 1.1.1.49 | ML_bin_5_GM001328 | -
Glucose 6-phosphate dehydrogenase | D-Glucose 6-phosphate + NADP+ <-> 6-phospho-D-glucono-1,5-lactone + H+ + NADPH | cytosol | 1.1.1.363, 1.1.1.49 | ML_bin_5_GM001328 | -
6-phosphogluconolactonase | 6-phospho-D-glucono-1,5-lactone + H2O -> 6-Phospho-D-gluconate + H+ | cytosol | 3.1.1.31 | ML_bin_5_GM000540 | -
Phosphogluconate dehydrogenase | 6-Phospho-D-gluconate + NADP+ -> CO2 + NADPH + D-Ribulose 5-phosphate | cytosol | 1.1.1.351, 1.1.1.44 | - | -
Ribulose 5-phosphate 3-epimerase | D-Ribulose 5-phosphate <-> D-Xylulose 5-phosphate | cytosol | 5.1.3.1 | ML_bin_5_GM001597 | -
Ribose-5-phosphate isomerase | Alpha-D-Ribose 5-phosphate <-> D-Ribulose 5-phosphate | cytosol | 5.3.1.6 | - | -
PPM2_2 | 2-deoxy-alpha-D-ribose 1-phosphate -> 2-Deoxy-D-ribose 5-phosphate + 2 H+ | cytosol | - | ML_bin_5_GM001201 | -

Genes: ML_bin_5_GM002202, ML_bin_5_GM001328, ML_bin_5_GM001450, ML_bin_5_GM000540, ML_bin_5_GM001201, ML_bin_5_GM001597, ML_bin_5_GM001290